# Phospholipid Biosynthesis CL(17:0cycw7/17:0cycw7/14:0/18:1(9Z)) (SMP0001721, PW001706)

Organism: Escherichia coli
Category: Metabolite Pathway / Metabolic

## Description
Phospholipids are membrane components in E. coli. The major phospholipids of E. coli are phosphatidylethanolamine, phosphatidylglycerol, and cardiolipin. All phospholipids contain sn-glycerol-3-phosphate esterified with fatty acids at the sn-1 and sn-2 positions. The reaction starts from a glycerone phosphate (dihydroxyacetone phosphate) produced in glycolysis. The glycerone phosphate is transformed into an sn-glycerol 3-phosphate (glycerol 3 phosphate) by NADPH-driven glycerol-3-phosphate dehydrogenase. sn-Glycerol 3-phosphate is transformed to a 1-acyl-sn-glycerol 3-phosphate (lysophosphatidic acid). This can be achieved by an sn-glycerol-3-phosphate acyltransferase that interacts either with a long-chain acyl-CoA or with an acyl-[acp]. The 1-acyl-sn-glycerol 3-phosphate is transformed into a 1,2-diacyl-sn-glycerol 3-phosphate (phosphatidic acid) through a 1-acylglycerol-3-phosphate O-acyltransferase. This compound is then converted into a CPD-diacylglycerol through a CTP phosphatidate cytididyltransferase. CPD-diacylglycerol can be transformed either into an L-1-phosphatidylserine or an L-1-phosphatidylglycerol-phosphate through a phosphatidylserine synthase or a phosphatidylglycerophosphate synthase, respectively. The L-1-phosphatidylserine transforms into L-1-phosphatidylethanolamine through a phosphatidylserine decarboxylase. On the other hand, L-1-phosphatidylglycerol-phosphate gets transformed into an L-1-phosphatidyl-glycerol through a phosphatidylglycerophosphatase. These 2 products combine to produce a cardiolipin and an ethanolamine. The L-1 phosphatidyl-glycerol can also interact with cardiolipin synthase resulting in a glycerol and a cardiolipin.

## Steps
1. PE(17:0cycw7c/17:0cycw7c) + PG(14:0(3-OH)/18:1(9Z)) => Ethanolamine + CL(17:0cycw7c/17:0cycw7c/14:0/18:1(9Z)); enzyme: cardiolipin synthase c (clsC)
2. Dihydroxyacetone phosphate + Hydrogen Ion + NADPH => NADP + Glycerol 3-phosphate; enzyme: glycerol-3-phosphate dehydrogenase (aerobic) (gpsA); EC 1.1.1.94
3. Acyl carrier protein (acpP) + Glycerol 3-phosphate => Acyl carrier protein (acpP) + LPA(18:1(9Z)/0:0); enzyme: Glycerol-3-phosphate acyltransferase (plsB)
4. LPA(18:1(9Z)/0:0) + Stearoyl-CoA => Coenzyme A + DG(19:1(9Z)/18:1(9Z)/0:0); enzyme: 1-acyl-sn-glycerol-3-phosphate acyltransferase (plsC)
5. Cytidine triphosphate + Hydrogen Ion + DG(19:1(9Z)/18:1(9Z)/0:0) => CDP-DG(19:1(9Z)/18:1(9Z)) + Pyrophosphate; enzyme: Phosphatidate cytidylyltransferase (cdsA)
6. CDP-DG(19:1(9Z)/18:1(9Z)) + Glycerol 3-phosphate => Cytidine monophosphate + Hydrogen Ion + PGP(18:1(9Z)/18:1(9Z)); enzyme: CDP-diacylglycerol--glycerol-3-phosphate 3-phosphatidyltransferase (pgsA)
7. CDP-DG(19:1(9Z)/18:1(9Z)) + L-Serine => Cytidine monophosphate + Hydrogen Ion + PS(19:iso/18:1(9Z)); enzyme: CDP-diacylglycerol--serine O-phosphatidyltransferase (pssA)
8. Acyl carrier protein (acpP) + LPA(18:1(9Z)/0:0) => Acyl carrier protein (acpP) + DG(19:1(9Z)/18:1(9Z)/0:0); enzyme: 1-acyl-sn-glycerol-3-phosphate acyltransferase (plsC)
9. Octadecenoyl-CoA (N-C18:1CoA) + Glycerol 3-phosphate => Coenzyme A + LPA(18:1(9Z)/0:0); enzyme: Glycerol-3-phosphate acyltransferase (plsB)

## Linked pathways
glycolysis and pyruvate dehydrogenase (SMP00807)

## Proteins
1-acyl-sn-glycerol-3-phosphate acyltransferase (plsC, P26647); Glycerol-3-phosphate dehydrogenase [NAD(P)+] (gpsA, P0A6S7); CDP-diacylglycerol--serine O-phosphatidyltransferase (pssA, P23830); Acyl carrier protein (acpP, P0A6A8); Glycerol-3-phosphate acyltransferase (plsB, P0A7A7); CDP-diacylglycerol--glycerol-3-phosphate 3-phosphatidyltransferase (pgsA, P0ABF8); cardiolipin synthase c (clsC, P75919); Phosphatidate cytidylyltransferase (cdsA, P0ABG1)

## Metabolites
CDP-DG(19:1(9Z)/18:1(9Z)); CL(17:0cycw7c/17:0cycw7c/14:0/18:1(9Z)); Coenzyme A; Cytidine monophosphate; Cytidine triphosphate; DG(19:1(9Z)/18:1(9Z)/0:0); Dihydroxyacetone phosphate; Ethanolamine; Glycerol 3-phosphate; Hydrogen Ion; L-Serine; LPA(18:1(9Z)/0:0); NADP; NADPH; Octadecenoyl-CoA (N-C18:1CoA); PE(17:0cycw7c/17:0cycw7c); PG(14:0(3-OH)/18:1(9Z)); PGP(18:1(9Z)/18:1(9Z)); PS(19:iso/18:1(9Z)); Pyrophosphate; Stearoyl-CoA

## References
PMID 26443744, PMID 8041620, PMID 9278503, PMID 16738553, PMID 10074094, PMID 6251087, PMID 6997313, PMID 1557036, PMID 2995358, PMID 2002065, PMID 9205837, PMID 3042771, PMID 7610040, PMID 3003065, PMID 8195097, PMID 9097040, PMID 2846511, PMID 8940025